One subsystem of akk_GCF_018847015.1 (Zhangjyfree/fast-mic-manuscript), a genome-scale metabolic model of an organism or community that the file does not name: 44 reactions and 12 genes.

reaction | equation | compartment | EC | gene rule | PMID
2-phospho-D-glycerate hydro-lyase (phosphoenolpyruvate-forming) | 2-Phospho-D-glycerate ⇌ H2O + Phosphoenolpyruvate | cytosol | 4.2.1.11 | NZ_CP072018_1_1612 or NZ_CP072018_1_948 | -
ATP:pyruvate 2-O-phosphotransferase | H+ + ADP + Phosphoenolpyruvate → Pyruvate + ATP | cytosol | 2.7.1.40 | NZ_CP072018_1_1440 | -
ATP:pyruvate,water phosphotransferase | H2O + Pyruvate + ATP → Phosphate + 3 H+ + AMP + Phosphoenolpyruvate | cytosol | 2.7.9.2 | - | -
GTP:pyruvate 2-O-phosphotransferase | H+ + Phosphoenolpyruvate + GDP → Pyruvate + GTP | cytosol | 2.7.1.40 | NZ_CP072018_1_1440 | -
CTP:pyruvate 2-O-phosphotransferase | H+ + Phosphoenolpyruvate + CDP → Pyruvate + CTP | cytosol | 2.7.1.40 | NZ_CP072018_1_1440 | -
CTP:D-fructose-6-phosphate 1-phosphotransferase | CTP + D-fructose-6-phosphate → H+ + CDP + D-fructose-1,6-bisphosphate | cytosol | 2.7.1.11 | NZ_CP072018_1_1718 or NZ_CP072018_1_282 | -
D-Fructose-1,6-bisphosphate 1-phosphohydrolase | H2O + D-fructose-1,6-bisphosphate → Phosphate + D-fructose-6-phosphate | cytosol | 3.1.3.11 | - | -
ATP:D-fructose-6-phosphate 1-phosphotransferase | ATP + D-fructose-6-phosphate → H+ + ADP + D-fructose-1,6-bisphosphate | cytosol | 2.7.1.11 | NZ_CP072018_1_1718 or NZ_CP072018_1_282 | -
D-fructose-1,6-bisphosphate D-glyceraldehyde-3-phosphate-lyase (glycerone-phosphate-forming) | D-fructose-1,6-bisphosphate ⇌ Glycerone-phosphate + Glyceraldehyde3-phosphate | cytosol | 4.1.2.13 | NZ_CP072018_1_856 | -
D-glyceraldehyde-3-phosphate aldose-ketose-isomerase | Glyceraldehyde3-phosphate ⇌ Glycerone-phosphate | cytosol | 5.3.1.1 | NZ_CP072018_1_649 | -
Sedoheptulose 1,7-bisphosphate D-glyceraldehyde-3-phosphate-lyase | Sedoheptulose 1,7-bisphosphate ⇌ Glycerone-phosphate + D-Erythrose4-phosphate | cytosol | 4.1.2.13 | NZ_CP072018_1_856 | -
D-Fructose 1-phosphate D-glyceraldehyde-3-phosphate-lyase | D-fructose-1-phosphate ⇌ Glycerone-phosphate + D-Glyceraldehyde | cytosol | 4.1.2.13 | NZ_CP072018_1_856 | -
beta-D-fructose-1,6-bisphosphate D-glyceraldehyde-3-phosphate-lyase (glycerone-phosphate-forming) | 1,6-di-O-phosphonato-beta-D-fructofuranose ⇌ Glycerone-phosphate + Glyceraldehyde3-phosphate | cytosol | 4.1.2.13 | NZ_CP072018_1_856 | -
D-Glyceraldehyde-3-phosphate:NAD+ oxidoreductase(phosphorylating) | Phosphate + NAD + Glyceraldehyde3-phosphate ⇌ H+ + NADH + 1,3-Bisphospho-D-glycerate | cytosol | 1.2.1.12 | NZ_CP072018_1_364 | -
ATP:3-phospho-D-glycerate 1-phosphotransferase | ATP + 3-Phosphoglycerate ⇌ ADP + 1,3-Bisphospho-D-glycerate | cytosol | 2.7.2.3 | NZ_CP072018_1_363 | -
3-phospho-D-glycerate 1,2-phosphomutase | H+ + 1,3-Bisphospho-D-glycerate → DPG | cytosol | 5.4.2.11 | NZ_CP072018_1_1041 | -
2,3-bisphospho-D-glycerate 2-phosphohydrolase | H2O + DPG → Phosphate + 2 H+ + 3-Phosphoglycerate | cytosol | 5.4.2.11 | NZ_CP072018_1_1041 | -
2-Phospho-D-glycerate 2,3-phosphomutase | 2-Phospho-D-glycerate ⇌ 3-Phosphoglycerate | cytosol | 5.4.2.12 | NZ_CP072018_1_1041 or NZ_CP072018_1_573 | -
UTP:D-fructose-6-phosphate 1-phosphotransferase | UTP + D-fructose-6-phosphate → H+ + UDP + D-fructose-1,6-bisphosphate | cytosol | 2.7.1.11 | NZ_CP072018_1_1718 or NZ_CP072018_1_282 | -
ITP:D-fructose-6-phosphate 1-phosphotransferase | ITP + D-fructose-6-phosphate → H+ + IDP + D-fructose-1,6-bisphosphate | cytosol | 2.7.1.11 | NZ_CP072018_1_1718 or NZ_CP072018_1_282 | -
ITP:pyruvate 2-O-phosphotransferase | H+ + Phosphoenolpyruvate + IDP → Pyruvate + ITP | cytosol | 2.7.1.40 | NZ_CP072018_1_1440 | -
ITP:Sedoheptulose 7-phosphate 1-phosphotransferase | ITP + Sedoheptulose7-phosphate → H+ + IDP + Sedoheptulose 1,7-bisphosphate | cytosol | 2.7.1.11 | NZ_CP072018_1_1718 or NZ_CP072018_1_282 | -
ITP:D-Tagatose 6-phosphate 1-phosphotransferase | ITP + D-Tagatose 6-phosphate → H+ + IDP + D-Tagatose 1,6-biphosphate | cytosol | 2.7.1.11 | NZ_CP072018_1_1718 or NZ_CP072018_1_282 | -
ITP:D-fructose-6-phosphate 1-phosphotransferase | ITP + 6-O-phosphonato-beta-D-fructofuranose → H+ + IDP + 1,6-di-O-phosphonato-beta-D-fructofuranose | cytosol | 2.7.1.11 | NZ_CP072018_1_1718 or NZ_CP072018_1_282 | -
beta-D-Fructose 1,6-bisphosphate 1-phosphohydrolase | H2O + 1,6-di-O-phosphonato-beta-D-fructofuranose → Phosphate + 6-O-phosphonato-beta-D-fructofuranose | cytosol | 3.1.3.11 | - | -
CTP:D-fructose-6-phosphate 1-phosphotransferase | CTP + 6-O-phosphonato-beta-D-fructofuranose → H+ + CDP + 1,6-di-O-phosphonato-beta-D-fructofuranose | cytosol | 2.7.1.11 | NZ_CP072018_1_1718 or NZ_CP072018_1_282 | -
Fructose-bisphosphatase | H2O + 1,6-di-O-phosphonato-beta-D-fructofuranose → Phosphate + D-fructose-6-phosphate | cytosol | 3.1.3.11 | - | -
D-glucose-6-phosphate aldose-ketose-isomerase | D-glucose-6-phosphate ⇌ D-fructose-6-phosphate | cytosol | 5.3.1.9 | NZ_CP072018_1_2411 | -
beta-D-Glucose 6-phosphate ketol-isomerase | beta-D-Glucose 6-phosphate ⇌ D-fructose-6-phosphate | cytosol | 5.3.1.9 | NZ_CP072018_1_2411 | -
UTP:D-fructose-6-phosphate 1-phosphotransferase | UTP + 6-O-phosphonato-beta-D-fructofuranose → H+ + UDP + 1,6-di-O-phosphonato-beta-D-fructofuranose | cytosol | 2.7.1.11 | NZ_CP072018_1_1718 or NZ_CP072018_1_282 | -
alpha-D-Glucose 6-phosphate ketol-isomerase | 6-O-phosphonato-alpha-D-glucopyranose ⇌ 6-O-phosphonato-beta-D-fructofuranose | cytosol | 5.3.1.9 | NZ_CP072018_1_2411 | -
ATP:D-fructose-6-phosphate 1-phosphotransferase | ATP + 6-O-phosphonato-beta-D-fructofuranose → H+ + ADP + 1,6-di-O-phosphonato-beta-D-fructofuranose | cytosol | 2.7.1.11 | NZ_CP072018_1_1718 or NZ_CP072018_1_282 | -
CTP:Sedoheptulose 7-phosphate 1-phosphotransferase | CTP + Sedoheptulose7-phosphate → H+ + CDP + Sedoheptulose 1,7-bisphosphate | cytosol | 2.7.1.11 | NZ_CP072018_1_1718 or NZ_CP072018_1_282 | -
CTP:D-Tagatose 6-phosphate 1-phosphotransferase | CTP + D-Tagatose 6-phosphate → H+ + CDP + D-Tagatose 1,6-biphosphate | cytosol | 2.7.1.11 | NZ_CP072018_1_1718 or NZ_CP072018_1_282 | -
UTP:pyruvate 2-O-phosphotransferase | H+ + UDP + Phosphoenolpyruvate → Pyruvate + UTP | cytosol | 2.7.1.40 | NZ_CP072018_1_1440 | -
UTP:Sedoheptulose 7-phosphate 1-phosphotransferase | UTP + Sedoheptulose7-phosphate → H+ + UDP + Sedoheptulose 1,7-bisphosphate | cytosol | 2.7.1.11 | NZ_CP072018_1_1718 or NZ_CP072018_1_282 | -
UTP:D-Tagatose 6-phosphate 1-phosphotransferase | UTP + D-Tagatose 6-phosphate → H+ + UDP + D-Tagatose 1,6-biphosphate | cytosol | 2.7.1.11 | NZ_CP072018_1_1718 or NZ_CP072018_1_282 | -
dATP:pyruvate 2-O-phosphotransferase | H+ + Phosphoenolpyruvate + dADP → Pyruvate + dATP | cytosol | 2.7.1.40 | NZ_CP072018_1_1440 | -
dGTP:pyruvate 2-O-phosphotransferase | H+ + Phosphoenolpyruvate + dGDP → Pyruvate + dGTP | cytosol | 2.7.1.40 | NZ_CP072018_1_1440 | -
NTP:pyruvate O2-phosphotransferase | H+ + Phosphoenolpyruvate + NDP → Pyruvate + NTP | cytosol | 2.7.1.40 | NZ_CP072018_1_1440 | -
ATP:Sedoheptulose 7-phosphate 1-phosphotransferase | ATP + Sedoheptulose7-phosphate → H+ + ADP + Sedoheptulose 1,7-bisphosphate | cytosol | 2.7.1.11 | NZ_CP072018_1_1718 or NZ_CP072018_1_282 | -
alpha-D-Glucose 6-phosphate ketol-isomerase | D-glucose-6-phosphate ⇌ beta-D-Glucose 6-phosphate | cytosol | 5.3.1.9 | NZ_CP072018_1_2411 | -
ATP:D-tagatose-6-phosphate 1-phosphotransferase | ATP + D-Tagatose 6-phosphate → H+ + ADP + D-Tagatose 1,6-biphosphate | cytosol | 2.7.1.11 | NZ_CP072018_1_1718 or NZ_CP072018_1_282 | -
3-Phospho-D-erythronate hydro-lyase | 3-Phospho-D-erythronate ⇌ H2O + Phosphoenol-4-deoxy-3-tetrulosonate | cytosol | 4.2.1.11 | NZ_CP072018_1_1612 or NZ_CP072018_1_948 | -

Genes: NZ_CP072018_1_1440, NZ_CP072018_1_1612, NZ_CP072018_1_948, NZ_CP072018_1_1718, NZ_CP072018_1_282, NZ_CP072018_1_2411, NZ_CP072018_1_649, NZ_CP072018_1_364, NZ_CP072018_1_856, NZ_CP072018_1_363, NZ_CP072018_1_1041, NZ_CP072018_1_573

Subsystem: glycolysis I (from glucose 6-phosphate)